# Biosynthesis of amino acids - Nocardia mangyaensis
KEGG pathway nsl01230
Organism: Nocardia mangyaensis (Prokaryotes > Bacteria > Actinomycetota > Nocardia)
Projected from a reference pathway through KEGG orthologs, so not all of it need apply to this organism.
Class: Pathway map

## Valine/isoleucine biosynthesis, pyruvate => valine / 2-oxobutanoate => isoleucine (module M00019, complete in this genome)
Step 1: Pyruvate => (S)-2-Acetolactate. (S)-2-Acetolactate + CO2 <=> 2 Pyruvate (R00226, EC 2.2.1.6). Catalysed by acetolactate synthase I/II/III large subunit: BOX37_17110, BOX37_22180, BOX37_31650; acetolactate synthase I/III small subunit: BOX37_22175.
Step 2: (S)-2-Acetolactate <=> 3-Hydroxy-3-methyl-2-oxobutanoic acid (R05071, EC 1.1.1.86). Catalysed by ketol-acid reductoisomerase: BOX37_22170.
Step 3: 3-Hydroxy-3-methyl-2-oxobutanoic acid => (R)-2,3-Dihydroxy-3-methylbutanoate. (R)-2,3-Dihydroxy-3-methylbutanoate + NADP+ <=> 3-Hydroxy-3-methyl-2-oxobutanoic acid + NADPH + H+ (R04440, EC 1.1.1.86). Catalysed by ketol-acid reductoisomerase: BOX37_22170.
- Alternative to steps 2-3: (S)-2-Acetolactate => (R)-2,3-Dihydroxy-3-methylbutanoate. (R)-2,3-Dihydroxy-3-methylbutanoate + NADP+ <=> (S)-2-Acetolactate + NADPH + H+ (R04439, EC 1.1.1.86). Catalysed by ketol-acid reductoisomerase: BOX37_22170.
Step 4: (R)-2,3-Dihydroxy-3-methylbutanoate => 3-Methyl-2-oxobutanoic acid. (R)-2,3-Dihydroxy-3-methylbutanoate <=> 3-Methyl-2-oxobutanoic acid + H2O (R04441, EC 4.2.1.9). Catalysed by dihydroxy-acid dehydratase: BOX37_17205, BOX37_22190.
Step 5: 3-Methyl-2-oxobutanoic acid <=> L-Valine. L-Valine + 2-Oxoglutarate <=> 3-Methyl-2-oxobutanoic acid + L-Glutamate (R01214, EC 2.6.1.42). Catalysed by branched-chain amino acid aminotransferase: BOX37_01430, BOX37_08760.
Step 6: New starting compound: 2-Oxobutanoate => (S)-2-Aceto-2-hydroxybutanoate. Pyruvate + 2-Oxobutanoate <=> (S)-2-Aceto-2-hydroxybutanoate + CO2 (R08648, EC 2.2.1.6). Catalysed by acetolactate synthase I/II/III large subunit: BOX37_17110, BOX37_22180, BOX37_31650; acetolactate synthase I/III small subunit: BOX37_22175.
Step 7: (S)-2-Aceto-2-hydroxybutanoate <=> (R)-3-Hydroxy-3-methyl-2-oxopentanoate (R05069, EC 1.1.1.86). Catalysed by ketol-acid reductoisomerase: BOX37_22170.
Step 8: (R)-3-Hydroxy-3-methyl-2-oxopentanoate => (R)-2,3-Dihydroxy-3-methylpentanoate. (R)-2,3-Dihydroxy-3-methylpentanoate + NADP+ <=> (R)-3-Hydroxy-3-methyl-2-oxopentanoate + NADPH + H+ (R05068, EC 1.1.1.86). Catalysed by ketol-acid reductoisomerase: BOX37_22170.
Step 9: (R)-2,3-Dihydroxy-3-methylpentanoate => (S)-3-Methyl-2-oxopentanoic acid. (R)-2,3-Dihydroxy-3-methylpentanoate <=> (S)-3-Methyl-2-oxopentanoic acid + H2O (R05070, EC 4.2.1.9). Catalysed by dihydroxy-acid dehydratase: BOX37_17205, BOX37_22190.
Step 10: (S)-3-Methyl-2-oxopentanoic acid <=> L-Isoleucine. L-Isoleucine + 2-Oxoglutarate <=> (S)-3-Methyl-2-oxopentanoic acid + L-Glutamate (R02199, EC 2.6.1.42). Catalysed by branched-chain amino acid aminotransferase: BOX37_01430, BOX37_08760.

## Lysine biosynthesis, succinyl-DAP pathway, aspartate => lysine (module M00016, complete in this genome)
Step 1: L-Aspartate => 4-Phospho-L-aspartate. ATP + L-Aspartate <=> ADP + 4-Phospho-L-aspartate (R00480, EC 2.7.2.4). Catalysed by aspartate kinase: BOX37_01420, BOX37_10385.
Step 2: 4-Phospho-L-aspartate => L-Aspartate 4-semialdehyde. L-Aspartate 4-semialdehyde + Orthophosphate + NADP+ <=> 4-Phospho-L-aspartate + NADPH + H+ (R02291, EC 1.2.1.11). Catalysed by aspartate-semialdehyde dehydrogenase: BOX37_01425.
Step 3: L-Aspartate 4-semialdehyde => (2S,4S)-4-Hydroxy-2,3,4,5-tetrahydrodipicolinate. L-Aspartate 4-semialdehyde + Pyruvate <=> (2S,4S)-4-Hydroxy-2,3,4,5-tetrahydrodipicolinate + H2O (R10147, EC 4.3.3.7). Catalysed by 4-hydroxy-tetrahydrodipicolinate synthase: BOX37_14940, BOX37_20945.
Step 4: (2S,4S)-4-Hydroxy-2,3,4,5-tetrahydrodipicolinate => 2,3,4,5-Tetrahydrodipicolinate. 2,3,4,5-Tetrahydrodipicolinate + NAD+ + H2O <=> (2S,4S)-4-Hydroxy-2,3,4,5-tetrahydrodipicolinate + NADH + H+ (R04198, EC 1.17.1.8). Catalysed by 4-hydroxy-tetrahydrodipicolinate reductase: BOX37_14810, BOX37_20985. Alternatively: 2,3,4,5-Tetrahydrodipicolinate + NADP+ + H2O <=> (2S,4S)-4-Hydroxy-2,3,4,5-tetrahydrodipicolinate + NADPH + H+ (R04199, EC 1.17.1.8). Catalysed by 4-hydroxy-tetrahydrodipicolinate reductase: BOX37_14810, BOX37_20985.
Step 5: 2,3,4,5-Tetrahydrodipicolinate => N-Succinyl-2-L-amino-6-oxoheptanedioate. Succinyl-CoA + 2,3,4,5-Tetrahydrodipicolinate + H2O <=> CoA + N-Succinyl-2-L-amino-6-oxoheptanedioate (R04365, EC 2.3.1.117). Catalysed by 2,3,4,5-tetrahydropyridine-2,6-dicarboxylate N-succinyltransferase: BOX37_25475.
Step 6: N-Succinyl-2-L-amino-6-oxoheptanedioate => N-Succinyl-LL-2,6-diaminoheptanedioate. N-Succinyl-LL-2,6-diaminoheptanedioate + 2-Oxoglutarate <=> N-Succinyl-2-L-amino-6-oxoheptanedioate + L-Glutamate (R04475, EC 2.6.1.17). Catalysed by acetylornithine/N-succinyldiaminopimelate aminotransferase: BOX37_10055; N-succinyldiaminopimelate aminotransferase: BOX37_03000.
Step 7: N-Succinyl-LL-2,6-diaminoheptanedioate => LL-2,6-Diaminoheptanedioate. N-Succinyl-LL-2,6-diaminoheptanedioate + H2O <=> Succinate + LL-2,6-Diaminoheptanedioate (R02734, EC 3.5.1.18). Catalysed by succinyl-diaminopimelate desuccinylase: BOX37_25470.
Step 8: LL-2,6-Diaminoheptanedioate <=> meso-2,6-Diaminoheptanedioate (R02735, EC 5.1.1.7). Catalysed by diaminopimelate epimerase: BOX37_20760.
Step 9: meso-2,6-Diaminoheptanedioate => L-Lysine. meso-2,6-Diaminoheptanedioate <=> L-Lysine + CO2 (R00451, EC 4.1.1.20). Catalysed by diaminopimelate decarboxylase: BOX37_05265, BOX37_14480, BOX37_16715, BOX37_26945.

## Histidine biosynthesis, PRPP => histidine (module M00026, complete in this genome)
Step 1: 5-Phospho-alpha-D-ribose 1-diphosphate => 1-(5-Phospho-D-ribosyl)-ATP. 1-(5-Phospho-D-ribosyl)-ATP + Diphosphate <=> ATP + 5-Phospho-alpha-D-ribose 1-diphosphate (R01071, EC 2.4.2.17). Catalysed by ATP phosphoribosyltransferase: BOX37_11400.
Step 2: 1-(5-Phospho-D-ribosyl)-ATP => Phosphoribosyl-AMP. 1-(5-Phospho-D-ribosyl)-ATP + H2O <=> Phosphoribosyl-AMP + Diphosphate (R04035, EC 3.6.1.31). Catalysed by phosphoribosyl-ATP pyrophosphohydrolase: BOX37_11395.
Step 3: Phosphoribosyl-AMP => 5-(5-Phospho-D-ribosylaminoformimino)-1-(5-phosphoribosyl)-imidazole-4-carboxamide. Phosphoribosyl-AMP + H2O <=> 5-(5-Phospho-D-ribosylaminoformimino)-1-(5-phosphoribosyl)-imidazole-4-carboxamide (R04037, EC 3.5.4.19). Catalysed by phosphoribosyl-AMP cyclohydrolase: BOX37_09555.
Step 4: 5-(5-Phospho-D-ribosylaminoformimino)-1-(5-phosphoribosyl)-imidazole-4-carboxamide <=> N-(5'-Phospho-D-1'-ribulosylformimino)-5-amino-1-(5''-phospho-D-ribosyl)-4-imidazolecarboxamide (R04640, EC 5.3.1.16). Catalysed by phosphoribosyl isomerase A: BOX37_09510.
Step 5: N-(5'-Phospho-D-1'-ribulosylformimino)-5-amino-1-(5''-phospho-D-ribosyl)-4-imidazolecarboxamide => D-erythro-1-(Imidazol-4-yl)glycerol 3-phosphate. N-(5'-Phospho-D-1'-ribulosylformimino)-5-amino-1-(5''-phospho-D-ribosyl)-4-imidazolecarboxamide + L-Glutamine <=> D-erythro-1-(Imidazol-4-yl)glycerol 3-phosphate + 1-(5'-Phosphoribosyl)-5-amino-4-imidazolecarboxamide + L-Glutamate (R04558, EC 4.3.2.10). Catalysed by imidazole glycerol-phosphate synthase subunit HisF: BOX37_09520; imidazole glycerol-phosphate synthase subunit HisH: BOX37_09500.
Step 6: D-erythro-1-(Imidazol-4-yl)glycerol 3-phosphate => 3-(Imidazol-4-yl)-2-oxopropyl phosphate. D-erythro-1-(Imidazol-4-yl)glycerol 3-phosphate <=> 3-(Imidazol-4-yl)-2-oxopropyl phosphate + H2O (R03457, EC 4.2.1.19). Catalysed by imidazoleglycerol-phosphate dehydratase: BOX37_09495.
Step 7: 3-(Imidazol-4-yl)-2-oxopropyl phosphate => L-Histidinol phosphate. L-Histidinol phosphate + 2-Oxoglutarate <=> 3-(Imidazol-4-yl)-2-oxopropyl phosphate + L-Glutamate (R03243, EC 2.6.1.9). Catalysed by histidinol-phosphate aminotransferase: BOX37_07920, BOX37_09490, BOX37_31665.
Step 8: L-Histidinol phosphate => L-Histidinol. L-Histidinol phosphate + H2O <=> L-Histidinol + Orthophosphate (R03013, EC 3.1.3.15). Catalysed by histidinol-phosphatase: BOX37_23635.
Step 9: L-Histidinol => L-Histidinal. L-Histidinol + NAD+ <=> L-Histidinal + NADH + H+ (R03012, EC 1.1.1.23). Catalysed by histidinol dehydrogenase: BOX37_09485.
Step 10: L-Histidinal => L-Histidine. L-Histidinal + H2O + NAD+ <=> L-Histidine + NADH + H+ (R01163, EC 1.1.1.23). Catalysed by histidinol dehydrogenase: BOX37_09485.

## Glycolysis, core module involving three-carbon compounds (module M00002, complete in this genome)
Step 1: Glycerone phosphate <=> D-Glyceraldehyde 3-phosphate. D-Glyceraldehyde 3-phosphate <=> Glycerone phosphate (R01015, EC 5.3.1.1). Catalysed by triosephosphate isomerase (TIM): BOX37_19030.
Step 2: D-Glyceraldehyde 3-phosphate <=> 3-Phospho-D-glyceroyl phosphate. D-Glyceraldehyde 3-phosphate + Orthophosphate + NAD+ <=> 3-Phospho-D-glyceroyl phosphate + NADH + H+ (R01061, EC 1.2.1.12). Catalysed by glyceraldehyde 3-phosphate dehydrogenase (phosphorylating): BOX37_19040.
Step 3: 3-Phospho-D-glyceroyl phosphate <=> 3-Phospho-D-glycerate. ATP + 3-Phospho-D-glycerate <=> ADP + 3-Phospho-D-glyceroyl phosphate (R01512, EC 2.7.2.3). Catalysed by phosphoglycerate kinase: BOX37_19035.
Step 4: 3-Phospho-D-glycerate <=> 2-Phospho-D-glycerate. 2-Phospho-D-glycerate <=> 3-Phospho-D-glycerate (R01518, EC 5.4.2.11). Catalysed by 2,3-bisphosphoglycerate-dependent phosphoglycerate mutase: BOX37_29725; 2,3-bisphosphoglycerate-dependent phosphoglycerate mutase: BOX37_16145.
Step 5: 2-Phospho-D-glycerate <=> Phosphoenolpyruvate. 2-Phospho-D-glycerate <=> Phosphoenolpyruvate + H2O (R00658, EC 4.2.1.11). Catalysed by enolase 1/2/3: BOX37_26910.
Step 6: Phosphoenolpyruvate => Pyruvate. ATP + Pyruvate <=> ADP + Phosphoenolpyruvate (R00200, EC 2.7.1.40). Catalysed by pyruvate kinase: BOX37_09620.

## Threonine biosynthesis, aspartate => homoserine => threonine (module M00018, complete in this genome)
Step 1: L-Aspartate => 4-Phospho-L-aspartate. Reaction R00480 (BOX37_01420, BOX37_10385), as in step 1 of module M00016.
Step 2: 4-Phospho-L-aspartate => L-Aspartate 4-semialdehyde. Reaction R02291 (BOX37_01425), as in step 2 of module M00016.
Step 3: L-Aspartate 4-semialdehyde => L-Homoserine. L-Homoserine + NAD+ <=> L-Aspartate 4-semialdehyde + NADH + H+ (R01773, EC 1.1.1.3). Catalysed by homoserine dehydrogenase: BOX37_05270, BOX37_10380. Alternatively: L-Homoserine + NADP+ <=> L-Aspartate 4-semialdehyde + NADPH + H+ (R01775, EC 1.1.1.3). Catalysed by homoserine dehydrogenase: BOX37_05270, BOX37_10380.
Step 4: L-Homoserine => O-Phospho-L-homoserine. ATP + L-Homoserine <=> ADP + O-Phospho-L-homoserine (R01771, EC 2.7.1.39). Catalysed by homoserine kinase: BOX37_05280.
Step 5: O-Phospho-L-homoserine => L-Threonine. O-Phospho-L-homoserine + H2O <=> L-Threonine + Orthophosphate (R01466, EC 4.2.3.1). Catalysed by threonine synthase: BOX37_05275, BOX37_11845.

## Ornithine biosynthesis, glutamate => ornithine (module M00028, complete in this genome)
Step 1: L-Glutamate => N-Acetyl-L-glutamate. Acetyl-CoA + L-Glutamate <=> CoA + N-Acetyl-L-glutamate (R00259, EC 2.3.1.1). Catalysed by amino-acid N-acetyltransferase: BOX37_20910; glutamate N-acetyltransferase / amino-acid N-acetyltransferase: BOX37_10045; N-acetylglutamate synthase: BOX37_30380.
Step 2: N-Acetyl-L-glutamate => N-Acetyl-L-glutamate 5-phosphate. ATP + N-Acetyl-L-glutamate <=> ADP + N-Acetyl-L-glutamate 5-phosphate (R02649, EC 2.7.2.8). Catalysed by acetylglutamate kinase: BOX37_10050.
Step 3: N-Acetyl-L-glutamate 5-phosphate => N-Acetyl-L-glutamate 5-semialdehyde. N-Acetyl-L-glutamate 5-semialdehyde + Orthophosphate + NADP+ <=> N-Acetyl-L-glutamate 5-phosphate + NADPH + H+ (R03443, EC 1.2.1.38). Catalysed by N-acetyl-gamma-glutamyl-phosphate reductase: BOX37_10040.
Step 4: N-Acetyl-L-glutamate 5-semialdehyde => N-Acetylornithine. N-Acetylornithine + 2-Oxoglutarate <=> N-Acetyl-L-glutamate 5-semialdehyde + L-Glutamate (R02283, EC 2.6.1.11). Catalysed by acetylornithine/N-succinyldiaminopimelate aminotransferase: BOX37_10055.
Step 5: N-Acetylornithine => L-Ornithine. N-Acetylornithine + L-Glutamate <=> L-Ornithine + N-Acetyl-L-glutamate (R02282, EC 2.3.1.35). Catalysed by glutamate N-acetyltransferase / amino-acid N-acetyltransferase: BOX37_10045.

## Pentose phosphate pathway, non-oxidative phase, fructose-6P => ribose-5P (module M00007, complete in this genome)
Step 1: D-Fructose 6-phosphate + D-Glyceraldehyde 3-phosphate <=> D-Erythrose 4-phosphate + D-Xylulose 5-phosphate (R01067, EC 2.2.1.1). Catalysed by transketolase: BOX37_18970.
Step 2: D-Erythrose 4-phosphate + D-Fructose 6-phosphate <=> Sedoheptulose 7-phosphate + D-Glyceraldehyde 3-phosphate. Sedoheptulose 7-phosphate + D-Glyceraldehyde 3-phosphate <=> D-Erythrose 4-phosphate + D-Fructose 6-phosphate (R08575, EC 2.2.1.2). Catalysed by transaldolase: BOX37_13105, BOX37_18975.
Step 3: Sedoheptulose 7-phosphate + D-Glyceraldehyde 3-phosphate <=> D-Ribose 5-phosphate + D-Xylulose 5-phosphate (R01641, EC 2.2.1.1). Catalysed by transketolase: BOX37_18970.
Step 4: D-Xylulose 5-phosphate <=> D-Ribulose 5-phosphate. D-Ribulose 5-phosphate <=> D-Xylulose 5-phosphate (R01529, EC 5.1.3.1). Catalysed by ribulose-phosphate 3-epimerase: BOX37_19115.
Step 5: D-Ribulose 5-phosphate <=> D-Ribose 5-phosphate. D-Ribose 5-phosphate <=> D-Ribulose 5-phosphate (R01056, EC 5.3.1.6). Catalysed by ribose 5-phosphate isomerase B: BOX37_06560.

## Serine biosynthesis, glycerate-3P => serine (module M00020, complete in this genome)
Step 1: 3-Phospho-D-glycerate <=> 3-Phosphonooxypyruvate. 3-Phospho-D-glycerate + NAD+ <=> 3-Phosphonooxypyruvate + NADH + H+ (R01513, EC 1.1.1.95). Catalysed by D-3-phosphoglycerate dehydrogenase / 2-oxoglutarate reductase: BOX37_21940.
Step 2: 3-Phosphonooxypyruvate <=> O-Phospho-L-serine. O-Phospho-L-serine + 2-Oxoglutarate <=> 3-Phosphonooxypyruvate + L-Glutamate (R04173, EC 2.6.1.52). Catalysed by phosphoserine aminotransferase: BOX37_03140.
Step 3: O-Phospho-L-serine => L-Serine. O-Phospho-L-serine + H2O <=> L-Serine + Orthophosphate (R00582, EC 3.1.3.3). Catalysed by phosphoserine phosphatase: BOX37_23010.

## Citrate cycle, first carbon oxidation, oxaloacetate => 2-oxoglutarate (module M00010, complete in this genome)
Step 1: Oxaloacetate + Acetyl-CoA => Citrate. Citrate + CoA <=> Acetyl-CoA + H2O + Oxaloacetate (R00351, EC 2.3.3.1). Catalysed by citrate synthase: BOX37_03160, BOX37_03175.
Step 2: Citrate => Isocitrate. Citrate <=> cis-Aconitate + H2O (R01325, EC 4.2.1.3). Catalysed by aconitate hydratase A / 2-methylisocitrate dehydratase: BOX37_18785. Then: Isocitrate <=> cis-Aconitate + H2O (R01900, EC 4.2.1.3). Catalysed by aconitate hydratase A / 2-methylisocitrate dehydratase: BOX37_18785. Alternatively: Citrate <=> Isocitrate (R01324, EC 4.2.1.3). Catalysed by aconitate hydratase A / 2-methylisocitrate dehydratase: BOX37_18785.
Step 3: Isocitrate => 2-Oxoglutarate. Isocitrate + NADP+ <=> Oxalosuccinate + NADPH + H+ (R01899, EC 1.1.1.42). Catalysed by isocitrate dehydrogenase: BOX37_04520. Then: Oxalosuccinate <=> 2-Oxoglutarate + CO2 (R00268, EC 1.1.1.42). Catalysed by isocitrate dehydrogenase: BOX37_04520. Alternatively: Isocitrate + NADP+ <=> 2-Oxoglutarate + CO2 + NADPH + H+ (R00267, EC 1.1.1.42). Catalysed by isocitrate dehydrogenase: BOX37_04520.

## Proline biosynthesis, glutamate => proline (module M00015, complete in this genome)
Step 1: L-Glutamate => L-Glutamyl 5-phosphate. ATP + L-Glutamate <=> ADP + L-Glutamyl 5-phosphate (R00239, EC 2.7.2.11). Catalysed by glutamate 5-kinase: BOX37_06720.
Step 2: L-Glutamyl 5-phosphate => L-Glutamate 5-semialdehyde. L-Glutamate 5-semialdehyde + Orthophosphate + NADP+ <=> L-Glutamyl 5-phosphate + NADPH + H+ (R03313, EC 1.2.1.41). Catalysed by glutamate-5-semialdehyde dehydrogenase: BOX37_06785.
Step 3: L-Glutamate 5-semialdehyde => (S)-1-Pyrroline-5-carboxylate. L-Glutamate 5-semialdehyde <=> (S)-1-Pyrroline-5-carboxylate + H2O (R03314). Non-enzymatic.
Step 4: (S)-1-Pyrroline-5-carboxylate => L-Proline. L-Proline + NADP+ <=> (S)-1-Pyrroline-5-carboxylate + NADPH + H+ (R01251, EC 1.5.1.2). Catalysed by pyrroline-5-carboxylate reductase: BOX37_29615.

## Arginine biosynthesis, ornithine => arginine (module M00844, complete in this genome)
Step 1: Carbamoyl phosphate + L-Ornithine => L-Citrulline. Carbamoyl phosphate + L-Ornithine <=> Orthophosphate + L-Citrulline (R01398, EC 2.1.3.3). Catalysed by ornithine carbamoyltransferase: BOX37_10060.
Step 2: L-Citrulline + L-Aspartate => N-(L-Arginino)succinate. ATP + L-Citrulline + L-Aspartate <=> AMP + Diphosphate + N-(L-Arginino)succinate (R01954, EC 6.3.4.5). Catalysed by argininosuccinate synthase: BOX37_10135.
Step 3: N-(L-Arginino)succinate => L-Arginine + Fumarate. N-(L-Arginino)succinate <=> Fumarate + L-Arginine (R01086, EC 4.3.2.1). Catalysed by argininosuccinate lyase: BOX37_10140.

## Methionine biosynthesis, aspartate => homoserine => methionine (module M00017, partly present)
Step 1: L-Aspartate => 4-Phospho-L-aspartate. Reaction R00480 (BOX37_01420, BOX37_10385), as in step 1 of module M00016.
Step 2: 4-Phospho-L-aspartate => L-Aspartate 4-semialdehyde. Reaction R02291 (BOX37_01425), as in step 2 of module M00016.
Step 3: L-Aspartate 4-semialdehyde => L-Homoserine. Reaction R01773 (BOX37_05270, BOX37_10380), as in step 3 of module M00018. Alternatively: Reaction R01775 (BOX37_05270, BOX37_10380), as in step 3 of module M00018.
Step 4: L-Homoserine => O-Succinyl-L-homoserine. Succinyl-CoA + L-Homoserine <=> CoA + O-Succinyl-L-homoserine (R01777, EC 2.3.1.46). Catalysed by homoserine O-acetyltransferase/O-succinyltransferase: BOX37_04510.
Step 5: O-Succinyl-L-homoserine => L-Cystathionine. O-Succinyl-L-homoserine + L-Cysteine <=> L-Cystathionine + Succinate (R03260, EC 2.5.1.48). Catalysed by cystathionine gamma-synthase: BOX37_25965.
Step 6: From the product of step 3: L-Homoserine => O-Phospho-L-homoserine. Reaction R01771 (BOX37_05280), as in step 4 of module M00018.
Step 7: O-Phospho-L-homoserine => L-Cystathionine. Reaction R13363. No gene is listed for this step.
Step 8: L-Cystathionine => L-Homocysteine. Reaction R01286. No gene is listed for this step.
Step 9: L-Homocysteine => L-Methionine. 5-Methyltetrahydrofolate + L-Homocysteine <=> Tetrahydrofolate + L-Methionine (R00946, EC 2.1.1.13). Catalysed by 5-methyltetrahydrofolate--homocysteine methyltransferase: BOX37_11365. Alternatively: 5-Methyltetrahydropteroyltri-L-glutamate + L-Homocysteine <=> Tetrahydropteroyltri-L-glutamate + L-Methionine (R04405, EC 2.1.1.14). Catalysed by 5-methyltetrahydropteroyltriglutamate--homocysteine methyltransferase: BOX37_21810, BOX37_29955.

## Shikimate pathway, phosphoenolpyruvate + erythrose-4P => chorismate (module M00022, partly present)
Step 1: Phosphoenolpyruvate + D-Erythrose 4-phosphate => 2-Dehydro-3-deoxy-D-arabino-heptonate 7-phosphate. Phosphoenolpyruvate + D-Erythrose 4-phosphate + H2O <=> 2-Dehydro-3-deoxy-D-arabino-heptonate 7-phosphate + Orthophosphate (R01826, EC 2.5.1.54). Catalysed by 3-deoxy-7-phosphoheptulonate synthase: BOX37_02970, BOX37_08940, BOX37_17095.
Step 2: 2-Dehydro-3-deoxy-D-arabino-heptonate 7-phosphate => 3-Dehydroquinate. 2-Dehydro-3-deoxy-D-arabino-heptonate 7-phosphate <=> 3-Dehydroquinate + Orthophosphate (R03083, EC 4.2.3.4). Catalysed by 3-dehydroquinate synthase: BOX37_19340; shikimate kinase / 3-dehydroquinate synthase: BOX37_19335.
Step 3: 3-Dehydroquinate => 3-Dehydroshikimate. 3-Dehydroquinate <=> 3-Dehydroshikimate + H2O (R03084, EC 4.2.1.10). Catalysed by 3-dehydroquinate dehydratase II: BOX37_31570.
Step 4: 3-Dehydroshikimate => Shikimate. Reaction R02413. No gene is listed for this step.
Step 5: Shikimate => Shikimate 3-phosphate. ATP + Shikimate <=> ADP + Shikimate 3-phosphate (R02412, EC 2.7.1.71). Catalysed by shikimate kinase / 3-dehydroquinate synthase: BOX37_19335.
Step 6: Shikimate 3-phosphate => 5-O-(1-Carboxyvinyl)-3-phosphoshikimate. Phosphoenolpyruvate + Shikimate 3-phosphate <=> Orthophosphate + 5-O-(1-Carboxyvinyl)-3-phosphoshikimate (R03460, EC 2.5.1.19). Catalysed by 3-phosphoshikimate 1-carboxyvinyltransferase: BOX37_24415.
Step 7: 5-O-(1-Carboxyvinyl)-3-phosphoshikimate => Chorismate. 5-O-(1-Carboxyvinyl)-3-phosphoshikimate <=> Chorismate + Orthophosphate (R01714, EC 4.2.3.5). Catalysed by chorismate synthase: BOX37_19330.

## Tryptophan biosynthesis, chorismate => tryptophan (module M00023, partly present)
Step 1: Chorismate => Anthranilate. Chorismate + Ammonia <=> Anthranilate + Pyruvate + H2O (R00985, EC 4.1.3.27). Catalysed by anthranilate synthase component I: BOX37_09580. Alternatively: Chorismate + L-Glutamine <=> Anthranilate + Pyruvate + L-Glutamate (R00986, EC 4.1.3.27). Catalysed by anthranilate synthase component I: BOX37_09580.
Step 2: Anthranilate => N-(5-Phospho-D-ribosyl)anthranilate. N-(5-Phospho-D-ribosyl)anthranilate + Diphosphate <=> Anthranilate + 5-Phospho-alpha-D-ribose 1-diphosphate (R01073, EC 2.4.2.18). Catalysed by anthranilate phosphoribosyltransferase: BOX37_08905.
Step 3: N-(5-Phospho-D-ribosyl)anthranilate <=> 1-(2-Carboxyphenylamino)-1-deoxy-D-ribulose 5-phosphate (R03509, EC 5.3.1.24). Catalysed by phosphoribosylanthranilate isomerase: BOX37_08895; phosphoribosyl isomerase A: BOX37_09510.
Step 4: 1-(2-Carboxyphenylamino)-1-deoxy-D-ribulose 5-phosphate => Indoleglycerol phosphate. 1-(2-Carboxyphenylamino)-1-deoxy-D-ribulose 5-phosphate <=> Indoleglycerol phosphate + CO2 + H2O (R03508, EC 4.1.1.48). Catalysed by indole-3-glycerol phosphate synthase: BOX37_09590.
Step 5: Indoleglycerol phosphate => L-Tryptophan. L-Serine + Indoleglycerol phosphate <=> L-Tryptophan + D-Glyceraldehyde 3-phosphate + H2O (R02722, EC 4.2.1.20). Catalysed by tryptophan synthase alpha chain: BOX37_09600; tryptophan synthase beta chain: BOX37_09595.

## Phenylalanine biosynthesis, chorismate => phenylpyruvate => phenylalanine (module M00024, partly present)
Step 1: Chorismate <=> Prephenate (R01715, EC 5.4.99.5). Catalysed by chorismate mutase: BOX37_28635.
Step 2: Prephenate => Phenylpyruvate. Prephenate <=> Phenylpyruvate + H2O + CO2 (R01373, EC 4.2.1.51). Catalysed by prephenate dehydratase: BOX37_00485.
Step 3: Phenylpyruvate => L-Phenylalanine. L-Phenylalanine + 2-Oxoglutarate <=> Phenylpyruvate + L-Glutamate (R00694, EC 2.6.1.9). Catalysed by histidinol-phosphate aminotransferase: BOX37_07920, BOX37_09490, BOX37_31665.

## Tyrosine biosynthesis, chorismate => HPP => tyrosine (module M00025, partly present)
Step 1: Chorismate => Prephenate. Reaction R01715 (BOX37_28635), as in step 1 of module M00024.
Step 2: Prephenate => 3-(4-Hydroxyphenyl)pyruvate. Prephenate + NAD+ <=> 3-(4-Hydroxyphenyl)pyruvate + CO2 + NADH + H+ (R01728, EC 1.3.1.12). Catalysed by prephenate dehydrogenase: BOX37_01090.
Step 3: 3-(4-Hydroxyphenyl)pyruvate => L-Tyrosine. L-Tyrosine + 2-Oxoglutarate <=> 3-(4-Hydroxyphenyl)pyruvate + L-Glutamate (R00734, EC 2.6.1.9). Catalysed by histidinol-phosphate aminotransferase: BOX37_07920, BOX37_09490, BOX37_31665.

## Isoleucine biosynthesis, pyruvate => 2-oxobutanoate (module M00535, partly present)
Step 1: Pyruvate => (R)-2-Methylmalate. Reaction R07399. No gene is listed for this step.
Step 2: (R)-2-Methylmalate => 2-Methylmaleate. (R)-2-Methylmalate <=> 2-Methylmaleate + H2O (R03896, EC 4.2.1.35). Catalysed by 3-isopropylmalate/(R)-2-methylmalate dehydratase large subunit: BOX37_21900; 3-isopropylmalate/(R)-2-methylmalate dehydratase small subunit: BOX37_21895.
Step 3: 2-Methylmaleate => D-erythro-3-Methylmalate. 2-Methylmaleate + H2O <=> D-erythro-3-Methylmalate (R03898, EC 4.2.1.35). Catalysed by 3-isopropylmalate/(R)-2-methylmalate dehydratase large subunit: BOX37_21900; 3-isopropylmalate/(R)-2-methylmalate dehydratase small subunit: BOX37_21895.
Step 4: D-erythro-3-Methylmalate => 2-Oxobutanoate. 2-Oxobutanoate + CO2 + NADH + H+ <=> D-erythro-3-Methylmalate + NAD+ (R00994, EC 1.1.1.85). Catalysed by 3-isopropylmalate dehydrogenase: BOX37_09705, BOX37_21935.

## Formaldehyde assimilation, ribulose monophosphate pathway (module M00345, partly present)
Step 1: D-Ribulose 5-phosphate + Formaldehyde <=> D-arabino-Hex-3-ulose 6-phosphate. Reaction R05338. No gene is listed for this step.
Step 2: D-arabino-Hex-3-ulose 6-phosphate <=> D-Fructose 6-phosphate. Reaction R05339. No gene is listed for this step.
Step 3: D-Fructose 6-phosphate <=> D-Fructose 1,6-bisphosphate. ATP + D-Fructose 6-phosphate <=> ADP + D-Fructose 1,6-bisphosphate (R00756, EC 2.7.1.11). Catalysed by ATP-dependent phosphofructokinase / diphosphate-dependent phosphofructokinase: BOX37_22245.
Step 4: D-Fructose 1,6-bisphosphate <=> D-Glyceraldehyde 3-phosphate. D-Fructose 1,6-bisphosphate <=> Glycerone phosphate + D-Glyceraldehyde 3-phosphate (R01068, EC 4.1.2.13). Catalysed by fructose-bisphosphate aldolase, class II: BOX37_30820.

## Further reactions
- L-Threonine => 2-Oxobutanoate. L-Threonine <=> 2-Oxobutanoate + Ammonia (R00996, EC 4.3.1.19). Catalysed by threonine dehydratase: BOX37_06375, BOX37_09285, BOX37_10150, BOX37_12405.
- L-Methionine => S-Adenosyl-L-methionine. Orthophosphate + Diphosphate + S-Adenosyl-L-methionine <=> ATP + L-Methionine + H2O (R00177, EC 2.5.1.6). Catalysed by S-adenosylmethionine synthetase: BOX37_19165.
- L-Arogenate => L-Phenylalanine. L-Arogenate <=> L-Phenylalanine + H2O + CO2 (R00691, EC 4.2.1.51). Catalysed by prephenate dehydratase: BOX37_00485.
- L-Serine + L-Homocysteine => L-Cystathionine. L-Serine + L-Homocysteine <=> L-Cystathionine + H2O (R01290, EC 4.2.1.22). Catalysed by cystathionine beta-synthase: BOX37_26020, BOX37_26950.
- D-Ribose 5-phosphate => 5-Phospho-alpha-D-ribose 1-diphosphate. ATP + D-Ribose 5-phosphate <=> AMP + 5-Phospho-alpha-D-ribose 1-diphosphate (R01049, EC 2.7.6.1). Catalysed by ribose-phosphate pyrophosphokinase: BOX37_27005.
- L-Aspartate 4-semialdehyde => L-2,4-Diaminobutanoate. L-Glutamate + L-Aspartate 4-semialdehyde <=> 2-Oxoglutarate + L-2,4-Diaminobutanoate (R06977, EC 2.6.1.76). Catalysed by diaminobutyrate-2-oxoglutarate transaminase: BOX37_12420.
- Pyruvate => Oxaloacetate. ATP + Pyruvate + HCO3- <=> ADP + Orthophosphate + Oxaloacetate (R00344, EC 6.4.1.1). Catalysed by pyruvate carboxylase: BOX37_21805.
- 3-Methyl-2-oxobutanoic acid => alpha-Isopropylmalate. alpha-Isopropylmalate + CoA <=> Acetyl-CoA + 3-Methyl-2-oxobutanoic acid + H2O (R01213, EC 2.3.3.13). Catalysed by 2-isopropylmalate synthase: BOX37_01380.
- alpha-Isopropylmalate => (2R,3S)-3-Isopropylmalate. (2R,3S)-3-Isopropylmalate <=> alpha-Isopropylmalate (R10170, EC 4.2.1.33). Catalysed by 3-isopropylmalate/(R)-2-methylmalate dehydratase large subunit: BOX37_21900; 3-isopropylmalate/(R)-2-methylmalate dehydratase small subunit: BOX37_21895.
- (2R,3S)-3-Isopropylmalate => 4-Methyl-2-oxopentanoate. (2R,3S)-3-Isopropylmalate + NAD+ <=> 4-Methyl-2-oxopentanoate + CO2 + NADH + H+ (R10052, EC 1.1.1.85). Catalysed by 3-isopropylmalate dehydrogenase: BOX37_09705, BOX37_21935.
- L-Aspartate => L-Asparagine. ATP + L-Aspartate + L-Glutamine + H2O <=> AMP + Diphosphate + L-Asparagine + L-Glutamate (R00578, EC 6.3.5.4). Catalysed by asparagine synthase (glutamine-hydrolysing): BOX37_08810, BOX37_13305, BOX37_22220.
- L-Glutamate => L-Glutamine. ATP + L-Glutamate + Ammonia <=> ADP + Orthophosphate + L-Glutamine (R00253, EC 6.3.1.2). Catalysed by glutamine synthetase: BOX37_08005, BOX37_08160, BOX37_13570.
- L-Glutamine => L-Glutamate. 2 L-Glutamate + NADP+ <=> L-Glutamine + 2-Oxoglutarate + NADPH + H+ (R00114, EC 1.4.1.13). Catalysed by glutamate synthase (NADPH) large chain: BOX37_00250; glutamate synthase (NADPH) small chain: gltD (BOX37_00255).
- Glycine <=> L-Serine. 5,10-Methylenetetrahydrofolate + Glycine + H2O <=> Tetrahydrofolate + L-Serine (R00945, EC 2.1.2.1). Catalysed by glycine hydroxymethyltransferase: BOX37_25840.
- L-Serine => Pyruvate. L-Serine <=> Pyruvate + Ammonia (R00220, EC 4.3.1.19). Catalysed by threonine dehydratase: BOX37_06375, BOX37_09285, BOX37_10150, BOX37_12405.
- 2-Oxoglutarate <=> L-Glutamate. L-Alanine + 2-Oxoglutarate <=> Pyruvate + L-Glutamate (R00258, EC 2.6.1.2). Catalysed by alanine-synthesizing transaminase: BOX37_31035.
- (S)-1-Pyrroline-5-carboxylate => L-Proline. L-Proline + NAD+ <=> (S)-1-Pyrroline-5-carboxylate + NADH + H+ (R01248, EC 1.5.1.2). Catalysed by pyrroline-5-carboxylate reductase: BOX37_29615.
- L-Phenylalanine => L-Tyrosine. Tetrahydrobiopterin + L-Phenylalanine + Oxygen <=> Dihydrobiopterin + L-Tyrosine + H2O (R01795, EC 1.14.16.1). Catalysed by phenylalanine-4-hydroxylase: BOX37_04625.
- O-Acetyl-L-serine => S-Sulfo-L-cysteine. O-Acetyl-L-serine + Thiosulfate <=> S-Sulfo-L-cysteine + Acetate (R03132, EC 2.5.1.144). Catalysed by S-sulfo-L-cysteine synthase (O-acetyl-L-serine-dependent): BOX37_14485.
- L-Histidinol => L-Histidine. L-Histidinol + 2 NAD+ + H2O <=> L-Histidine + 2 NADH + 2 H+ (R01158, EC 1.1.1.23). Catalysed by histidinol dehydrogenase: BOX37_09485.
- L-Leucine <=> 4-Methyl-2-oxopentanoate. L-Leucine + 2-Oxoglutarate <=> 4-Methyl-2-oxopentanoate + L-Glutamate (R01090, EC 2.6.1.42). Catalysed by branched-chain amino acid aminotransferase: BOX37_01430, BOX37_08760.

## Modules complete in this genome
- Valine/isoleucine biosynthesis, pyruvate => valine / 2-oxobutanoate => isoleucine (M00019)
- Serine biosynthesis, glycerate-3P => serine (M00020)
- Histidine biosynthesis, PRPP => histidine (M00026)
- Ornithine biosynthesis, glutamate => ornithine (M00028)
- Ectoine biosynthesis, aspartate => ectoine (M00033)
- Citrate cycle, first carbon oxidation, oxaloacetate => 2-oxoglutarate (M00010)
- Glycolysis, core module involving three-carbon compounds (M00002)
- PRPP biosynthesis, ribose-5P => PRPP (M00005)
- Pentose phosphate pathway, non-oxidative phase, fructose-6P => ribose-5P (M00007)
- Proline biosynthesis, glutamate => proline (M00015)
- Lysine biosynthesis, succinyl-DAP pathway, aspartate => lysine (M00016)
- Threonine biosynthesis, aspartate => homoserine => threonine (M00018)
- Isoleucine biosynthesis, threonine => 2-oxobutanoate => isoleucine (M00570)
- Leucine biosynthesis, 2-oxoisovalerate => 2-oxoisocaproate (M00432)
- Arginine biosynthesis, ornithine => arginine (M00844)
